Path2Models BMID000000142609: Amino sugar and nucleotide sugar metabolism
Organism: Staphylococcus aureus subsp. aureus 71193
28 reactions and 30 genes.
The model assigns no subsystems; reactions are grouped by the KEGG pathway of their KEGG reaction, so a group may be only a fragment of its pathway. Arrows are two-way because the pipeline did not curate directions.

reaction | equation | compartment | EC | gene rule | PMID
MNXR37123_i: UTP:alpha-D-glucose-1-phosphate uridylyltransferase | H(+) + diphosphate(3-) + UDP-D-glucose(2-) ⇌ H(+) + UTP (3-) + alpha-D-glucose 1-phosphate(2-) | intracellular | 2.7.7.9 | ST398NM01_2549 | -
MNXR34277_i: alpha-D-Glucose 1-phosphate 1,6-phosphomutase | alpha-D-glucose 6-phosphate(2-) ⇌ alpha-D-glucose 1-phosphate(2-) | intracellular | 5.4.2.10, 5.4.2.2, 5.4.2.5, 5.4.2.6, 5.4.2.8 | ST398NM01_2547 | -
MNXR5200_i: UTP:N-acetyl-alpha-D-glucosamine-1-phosphate uridylyltransferase | H(+) + diphosphate(3-) + UDP-N-acetyl-alpha-D-glucosamine(2-) ⇌ H(+) + UTP (3-) + N-acetyl-alpha-D-glucosamine 1-phosphate(2-) | intracellular | 2.7.7.23 | ST398NM01_0565 | -
MNXR2417_i: Acetyl-CoA:D-glucosamine-1-phosphate N-acetyltransferase | H(+) + CoA + N-acetyl-alpha-D-glucosamine 1-phosphate(2-) ⇌ acetyl-CoA(4-) + alpha-D-glucosamine 1-phosphate(1-) | intracellular | 2.3.1.157 | ST398NM01_0565 | -
MNXR375_i: acetyl-CoA:D-glucosamine-6-phosphate N-acetyltransferase | H(+) + CoA + N-acetyl-D-glucosamine 6-phosphate ⇌ acetyl-CoA(4-) + 2-ammonio-2-deoxy-D-glucopyranose 6-phosphate(1-) | intracellular | 2.3.1.4 | ST398NM01_0778 | -
MNXR37162_i: L-glutamine:D-fructose-6-phosphate isomerase (deaminating) | L-glutamine zwitterion + beta-D-fructofuranose 6-phosphate(2-) ⇌ 2-ammonio-2-deoxy-D-glucopyranose 6-phosphate(1-) + L-glutamate | intracellular | 2.6.1.16 | ST398NM01_2209 or ST398NM01_0644 or ST398NM01_2257 | -
MNXR37125_i: D-glucosamine-6-phosphate aminohydrolase (ketol isomerizing) | H2O + 2-ammonio-2-deoxy-D-glucopyranose 6-phosphate(1-) ⇌ NH4(+) + beta-D-fructofuranose 6-phosphate(2-) | intracellular | 3.5.99.6 | ST398NM01_0644 or ST398NM01_2257 or ST398NM01_2209 | -
MNXR35757_i: alpha-D-Glucose 6-phosphate ketol-isomerase | beta-D-fructofuranose 6-phosphate(2-) ⇌ alpha-D-glucose 6-phosphate(2-) | intracellular | 5.3.1.9 | ST398NM01_0945 | -
MNXR15133_i: Protein-N(pai)-phosphohistidine:sugar N(pai)-phosphotransferase | 2 H(+) + alpha-D-glucose 6-phosphate(2-) + Protein histidine ⇌ D-glucopyranose + Protein N(pi)-phospho-L-histidine | intracellular | 2.7.1.69 | ST398NM01_0254 or ST398NM01_1423 | -
MNXR18215_i: Protein-N(pai)-phosphohistidine:sugar N(pai)-phosphotransferase | 2 H(+) + N-acetyl-beta-muramate 6-phosphate + Protein histidine ⇌ N-acetylmuramate + Protein N(pi)-phospho-L-histidine | intracellular | 2.7.1.69 | ST398NM01_1423 | -
MNXR15098_i: Protein-N(pai)-phosphohistidine:sugar N(pai)-phosphotransferase | 2 H(+) + 2-ammonio-2-deoxy-D-glucopyranose 6-phosphate(1-) + Protein histidine ⇌ 2-ammonio-2-deoxy-D-glucopyranose + Protein N(pi)-phospho-L-histidine | intracellular | 2.7.1.69 | ST398NM01_0207 or ST398NM01_2588 | -
MNXR15961_i: Protein-N(pai)-phosphohistidine:sugar N(pai)-phosphotransferase | 2 H(+) + N-acetyl-D-glucosamine 6-phosphate + Protein histidine ⇌ N-acetyl-D-glucosamine + Protein N(pi)-phospho-L-histidine | intracellular | 2.7.1.69 | ST398NM01_1778 | -
MNXR14890_i: ATP:alpha-D-glucose 6-phosphotransferase | H(+) + alpha-D-glucose 6-phosphate(2-) + ADP ⇌ ATP + alpha-D-glucose | intracellular | 2.7.1.1, 2.7.1.2 | ST398NM01_1612 | -
MNXR14977_i: Polyphosphate:D-glucose 6-phosphotransferase | an oligophosphate + alpha-D-glucose ⇌ an oligophosphate + alpha-D-glucose 6-phosphate(2-) | intracellular | 2.7.1.63 | ST398NM01_1612 | -
MNXR35952_i: ATP:D-fructose 6-phosphotransferase | H(+) + ADP + beta-D-fructofuranose 6-phosphate(2-) ⇌ beta-D-fructofuranose + ATP | intracellular | 2.7.1.1, 2.7.1.4 | ST398NM01_2077 | -
MNXR35641_i: D-mannose-6-phosphate aldose-ketose-isomerase | beta-D-fructofuranose 6-phosphate(2-) ⇌ D-mannopyranose 6-phosphate(2-) | intracellular | 5.3.1.8 | ST398NM01_2185 or ST398NM01_2692 | -
MNXR542_i: N-Acetyl-D-glucosamine-6-phosphate amidohydrolase | H2O + N-acetyl-D-glucosamine 6-phosphate ⇌ acetate + 2-ammonio-2-deoxy-D-glucopyranose 6-phosphate(1-) | intracellular | 3.5.1.25 | ST398NM01_0778 | -
MNXR4183_i: D-Glucosamine 1-phosphate 1,6-phosphomutase | alpha-D-glucosamine 1-phosphate(1-) ⇌ 2-ammonio-2-deoxy-D-glucopyranose 6-phosphate(1-) | intracellular | 5.4.2.10, 5.4.2.2 | ST398NM01_2216 | -
MNXR55998_i: UDP-glucose 4-epimerase | UDP-D-glucose(2-) ⇌ UDP-alpha-D-galactose | intracellular | 5.1.3.2 | ST398NM01_0141 or ST398NM01_0176 | -
MNXR55977_i: UDP-N-acetyl-D-glucosamine 2-epimerase | H2O + UDP-N-acetyl-alpha-D-glucosamine(2-) ⇌ H(+) + UDP + N-acetyl-alpha-D-mannosamine | intracellular | 3.2.1.-, 3.2.1.183, 5.1.3.14 | ST398NM01_0169 or ST398NM01_0178 or ST398NM01_2153 | -
MNXR54958_i: D-Mannitol:NAD+ 2-oxidoreductase | pyruvate + N-acetyl-alpha-D-mannosamine ⇌ N-acetylneuraminate | intracellular | 4.1.3.3 | ST398NM01_0328 | -
MNXR55976_i: UDP-N-acetyl-D-glucosamine 2-epimerase | UDP-N-acetyl-alpha-D-glucosamine(2-) ⇌ UDP-N-acetyl-alpha-D-mannosamine | intracellular | 5.1.3.14 | ST398NM01_0169 or ST398NM01_0178 or ST398NM01_2153 | -
MNXR55975_i: UDP-N-acetyl-D-mannosamine:NAD+ 1-oxidoreductase | H2O + 2 NAD(+) + UDP-N-acetyl-alpha-D-mannosamine ⇌ 3 H(+) + 2 NADH(2-) + UDP-N-acetyl-alpha-D-mannosaminouronate | intracellular | 1.1.1.336 | ST398NM01_0177 | -
MNXR56251_i: UDP-N-acetylmuramate:NADP+ oxidoreductase | H(+) + NADH(2-) + UDP-N-acetyl-3-O-(1-carboxylatovinyl)-alpha-D-glucosamine ⇌ UDP-N-acetyl-alpha-D-muramate + NAD(+) | intracellular | 1.1.1.158 | ST398NM01_0814 | -
MNXR55988_i: UDP-N-acetylmuramate:NADP+ oxidoreductase | H(+) + UDP-N-acetyl-3-O-(1-carboxylatovinyl)-alpha-D-glucosamine + NADPH ⇌ NADP(+) + UDP-N-acetyl-alpha-D-muramate | intracellular | 1.1.1.158 | ST398NM01_0814 | -
MNXR55980_i: Phosphoenolpyruvate:UDP-N-acetyl-D-glucosamine 1-carboxyvinyl-transferase | UDP-N-acetyl-alpha-D-glucosamine(2-) + phosphoenolpyruvate ⇌ UDP-N-acetyl-3-O-(1-carboxylatovinyl)-alpha-D-glucosamine + phosphate | intracellular | 2.5.1.7 | ST398NM01_2142 or ST398NM01_2166 | -
MNXR55038_i: N-Acetyl-D-glucosamine 6-phosphate 2-epimerase | N-acetyl-D-glucosamine 6-phosphate ⇌ N-acetyl-D-mannosamine-6-phosphate | intracellular | 5.1.3.9 | ST398NM01_0331 | -
MNXR393_i: N-acetylmuramate 6-phosphate hydro-lyase (N-acetyl-D-glucosamine 6-phosphate forming) | (R)-lactate + N-acetyl-D-glucosamine 6-phosphate ⇌ N-acetyl-beta-muramate 6-phosphate + H2O | intracellular | 4.2.1.126 | ST398NM01_0209 | -

Genes: ST398NM01_0254, ST398NM01_1423, ST398NM01_0945, ST398NM01_2547, ST398NM01_1612, ST398NM01_2549, ST398NM01_2077, ST398NM01_2185, ST398NM01_2692, ST398NM01_0141, ST398NM01_0176, ST398NM01_2209, ST398NM01_0644, ST398NM01_2257, ST398NM01_0565, ST398NM01_0169, ST398NM01_0178, ST398NM01_2153, ST398NM01_0778, ST398NM01_2216, ST398NM01_0177, ST398NM01_2142, ST398NM01_2166, ST398NM01_0814, ST398NM01_0331, ST398NM01_0209, ST398NM01_0328, ST398NM01_0207, ST398NM01_2588, ST398NM01_1778